choline biosynthesis III in an organism or community that the file does not name
Subsystem of filtered-Reactions.tbl (DriesClose/Validation-PaRMMoSaHN), a genome-scale metabolic model of an organism or community that the file does not name. It holds 4 reactions and 1 gene.

1. CDP-choline:1,2-diacyl-sn-glycerol cholinephosphotransferase, EC 2.7.8.2, 2.7.8.16
   CDPcholine + 1,2-Diacyl-sn-glycerol → H+ + CMP + Lecithin  (cytosol)
   Genes: MAHDIM_10180
   KEGG R01321; MetaNetX MNXR106923

2. CDP-choline:1-alkyl-2-acetylglycerol cholinephosphotransferase, EC 2.7.8.2, 2.7.8.16
   CDPcholine + 1-Alkyl-2-acetyl-sn-glycerol ⇌ H+ + CMP + 2-Acetyl-1-alkyl-sn-glycero-3-phosphocholine  (cytosol)
   Genes: MAHDIM_10180
   KEGG R04321; MetaNetX MNXR108810

3. CMP-N-trimethyl-2-aminoethylphosphonate:1,2-diacylglycerol cholinephosphotransferase, EC 2.7.8.2, 2.7.8.16
   1,2-Diacyl-sn-glycerol + CMP-2-trimethylaminoethylphosphonate ⇌ H+ + CMP + Diacylglyceryl-2-trimethylaminoethylphosphonate  (cytosol)
   Genes: MAHDIM_10180
   KEGG R04922; MetaNetX MNXR109221

4. rxn07266, EC 2.7.8.2, 2.7.8.16
   CDPcholine + 1-Alkyl-2-acylglycerol ⇌ H+ + CMP + 1-Radyl-2-acyl-sn-glycero-3-phosphocholine  (cytosol)
   Genes: MAHDIM_10180
   MetaNetX MNXR95531